SRR9206144.asm1 (Gibbons-Lab/2021_microbiome_course_data): Lipid Metabolism
Organism: an organism or community that the file does not name
11 reactions and 7 genes.
The model file names no subsystems; reactions are grouped by the subsystem or pathway that their identifiers have in BiGG, VMH, KEGG or MetaCyc, so a group may be only a fragment of its pathway.

1. 3-Methyl-2-oxopentanoate:lipoamide oxidoreductase(decarboxylating and acceptor-2-methylpropanoylating) (3M2OPLOXRD), EC 1.2.4.4
   (S)-3-Methyl-2-oxopentanoate + H+ + Lipoamide -> S-(2-Methylbutanoyl)-dihydrolipoamide + CO2  (cytosol)
   Genes: k141_99_28

2. S-2-methylbutanoyl-CoA enzyme N6-dihydrolipoyllysine (BKDC1)
   S-(2-Methylbutanoyl)-dihydrolipoamide + CoA <-> 2-Methylbutanoyl-CoA + Dihydrolipoamide  (cytosol)
   Genes: k141_99_27

3. 2-methylpropanoyl-CoA enzyme N6-dihydrolipoyllysine (AT_MBD2)
   Dihydrolipoamide + Isobutyryl-CoA <-> S-(2-Methylpropanoyl)-dihydrolipoamide + CoA + H+  (cytosol)
   Genes: k141_99_27

4. Alkaline phosphatase (ALKP_1)
   Dihydroxyacetone phosphate + H2O -> Dihydroxyacetone + Phosphate  (cytosol)
   Genes: k141_63_12

5. BKDA2
   3-Methyl-2-oxobutanoate + Lipoamide -> S-(2-Methylpropanoyl)-dihydrolipoamide + CO2  (cytosol)
   Genes: k141_99_28

6. Glycerate kinase (GLYCK_1)
   ATP + (R)-Glycerate -> 3-Phospho-D-glycerate + ADP + H+  (cytosol)
   Genes: k141_110_57

7. Glycerophosphodiester phosphodiesterase (Glycerophosphocholine) (GPDDA1_1)
   Sn-Glycero-3-phosphocholine + H2O -> Choline + Glycerol 3-phosphate + H+  (extracellular space)
   Genes: k141_19_6 or k141_82_18

8. Glycerophosphodiester phosphodiesterase (Glycerophosphoethanolamine) (GPDDA2_1)
   Glycerophosphoglycerol + H2O -> Glycerol 3-phosphate + Glycerol + H+  (extracellular space)
   Genes: k141_19_6 or k141_82_18

9. Glycerophosphodiester phosphodiesterase (Glycerophosphoserine) (GPDDA3_1)
   Glycerophosphoserine + H2O -> Glycerol 3-phosphate + H+ + L-Serine  (extracellular space)
   Genes: k141_19_6 or k141_82_18

10. Glycerophosphodiester phosphodiesterase (Glycerophosphoglycerol) (GPDDA4_1)
   Glycerophosphoglycerol [extracellular space] + H2O [cytosol] -> Glycerol 3-phosphate [cytosol] + Glycerol [cytosol] + H+ [cytosol]
   Genes: k141_19_6 or k141_82_18

11. NAD diphosphatase, peroxisomal (NADDPp_1)
   H2O + NAD+ <-> AMP + NMN + 2 H+  (cytosol)
   Genes: k141_10_30

Genes: k141_99_28, k141_63_12, k141_99_27, k141_110_57, k141_19_6, k141_82_18, k141_10_30